AGORA2 Cutibacterium acnes HL001PA1: Drug metabolism
Organism: Cutibacterium acnes HL001PA1
171 reactions and 2 genes.

- 1-hydroxy S-ibuprofen-glucuronide + H2O → 1-hydroxy S-ibuprofen + D-glucuronate + H+ in the cytosol. 1-hydroxy S-ibuprofen beta-glucuronidase, encoded by 765105.8.1709_56.peg.
- 1-OH-midazolam-glucuronide + H2O → 1-OH-midazolam + D-glucuronate in the cytosol. 1-OH-midazolam-glucuronide beta-glucuronidase, encoded by 765105.8.1709_56.peg.
- 2-hydroxy-atorvastatin-acyl-glucuronide + H2O → 2-hydroxy-atorvastatin-acid / ortho-hydroxy-atorvastatin acid + D-glucuronate + H+ in the cytosol. 2-hydroxy-atorvastatin-acyl-glucuronide beta-glucuronidase, encoded by 765105.8.1709_56.peg.
- 2-hydroxy-atorvastatin-lactone-glucuronide + H2O → 2-hydroxy-atorvastatin-lactone / ortho-hydroxy-atorvastatin lactone + D-glucuronate in the cytosol. 2-hydroxy-atorvastatin-lactone-glucuronide beta-glucuronidase, encoded by 765105.8.1709_56.peg.
- 2-hydroxy S-ibuprofen-glucuronide + H2O → 2-hydroxy-S-ibuprofen + D-glucuronate + H+ in the cytosol. 2-hydroxy-S-ibuprofen beta-glucuronidase, encoded by 765105.8.1709_56.peg.
- 2-Hydroxy Carbamazepine Glucuronide + H2O → 2-Hydroxycarbamazepine + D-glucuronate in the cytosol. 2-Hydroxy Carbamazepine Glucuronide beta-glucuronidase, encoded by 765105.8.1709_56.peg.
- 2-Hydroxymetronidazole Glucuronide + H2O → 2-Hydroxymetronidazole + D-glucuronate in the cytosol. 2-Hydroxymetronidazole Glucuronide beta-glucuronidase, encoded by 765105.8.1709_56.peg.
- 3-hydroxy S-ibuprofen-glucuronide + H2O → 3-hydroxy S-ibuprofen + D-glucuronate + H+ in the cytosol. 3-hydroxy S-ibuprofen beta-glucuronidase, encoded by 765105.8.1709_56.peg.
- 3-Hydroxy Carbamazepine Glucuronide + H2O → 3-Hydroxycarbamazepine + D-glucuronate in the cytosol. 3-Hydroxy Carbamazepine Glucuronide beta-glucuronidase, encoded by 765105.8.1709_56.peg.
- 3-Hydroxydesloratadine Glucuronide + H2O → 3-Hydroxydesloratadine + D-glucuronate in the cytosol. 3-Hydroxydesloratadine Glucuronide beta-glucuronidase, encoded by 765105.8.1709_56.peg.
- 3-Hydroxy N-Desethylamiodarone Glucuronide (3-Hydroxy_MDEA_Glc) (M15) + H2O → 3-Hydroxy N-Desethylamiodarone (3-Hydroxy_MDEA) (M8) + D-glucuronate in the cytosol. 3-Hydroxy N-Desethylamiodarone Glucuronide (3-Hydroxy_MDEA_Glc) (M15) beta-glucuronidase, encoded by 765105.8.1709_56.peg.
- 3-Hydroxymorphinan O-Glucuronide + H2O → 3-Hydroxymorphinan + D-glucuronate in the cytosol. 3-Hydroxymorphinan O-Glucuronide beta-glucuronidase, encoded by 765105.8.1709_56.peg.
- 4-Dehydroxytempol 1-O-Glucuronide + H2O → 4-Dehydroxytempol + D-glucuronate + H+ in the cytosol. 4-Dehydroxytempol 1-O-Glucuronide beta-glucuronidase, encoded by 765105.8.1709_56.peg.
- 4-OH-midazolam-glucuronide + H2O → 4-OH-midazolam + D-glucuronate in the cytosol. 4-OH-midazolam-glucuronide beta-glucuronidase, encoded by 765105.8.1709_56.peg.
- 4-Hydroxydiclofenac Glucuronide + H2O → 4-Hydroxydiclofenac + D-glucuronate + H+ in the cytosol. 4-Hydroxydiclofenac Glucuronide beta-glucuronidase, encoded by 765105.8.1709_56.peg.
- 4-Hydroxybenzyl Ketoprofen Glucuronide + H2O → 4-Hydroxybenzyl Ketoprofen + D-glucuronate + H+ in the cytosol. 4-Hydroxybenzyl Ketoprofen Glucuronide beta-glucuronidase, encoded by 765105.8.1709_56.peg.
- 4-Hydroxy Levamisole Glucuronide + H2O → 4-Hydroxy Levamisole (M1) + D-glucuronate in the cytosol. 4-Hydroxy Levamisole Glucuronide beta-glucuronidase, encoded by 765105.8.1709_56.peg.
- 4-Hydroxymethamphetamine Glucuronide + H2O → 4-Hydroxymethamphetamine + D-glucuronate + H+ in the cytosol. 4-Hydroxymethamphetamine Glucuronide beta-glucuronidase, encoded by 765105.8.1709_56.peg.
- 4-Hydroxypropranolol Glucuronide + H2O → 4-Hydroxypropanolol + D-glucuronate in the cytosol. 4-Hydroxypropranolol Glucuronide beta-glucuronidase, encoded by 765105.8.1709_56.peg.
- 4-Hydroxy Triazolam Glucuronide + H2O → 4-Hydroxytriazolam + D-glucuronate in the cytosol. 4-Hydroxy Triazolam Glucuronide beta-glucuronidase, encoded by 765105.8.1709_56.peg.
- 4-Hydroxyvoriconazole Glucuronide + H2O → 4-Hydroxyvoriconazole + D-glucuronate + H+ in the cytosol. 4-Hydroxyvoriconazole Glucuronide beta-glucuronidase, encoded by 765105.8.1709_56.peg.
- 5-hydroxy-fluvastatin-glucuronide + H2O → 5-hydroxy-fluvastatin + D-glucuronate in the cytosol. 5-hydroxy-fluvastatin-glucuronide beta-glucuronidase, encoded by 765105.8.1709_56.peg.
- 5-Hydroxy-Sulfapyridine-O-Glucuronide + H2O → 5-Hydroxy-Sulfapyridine + D-glucuronate + H+ in the cytosol. 5-Hydroxy-Sulfapyridine-O-Glucuronide beta-glucuronidase, encoded by 765105.8.1709_56.peg.
- 6-beta-OH-gliclazide-glucuronide + H2O → 6-beta-OH-gliclazide + D-glucuronate in the cytosol. 6-beta-OH-gliclazide-glucuronide beta-glucuronidase, encoded by 765105.8.1709_56.peg.
- 6-hydroxy-fluvastatin-glucuronide + H2O → 6-hydroxy-fluvastatin + D-glucuronate in the cytosol. 6-hydroxy-fluvastatin-glucuronide beta-glucuronidase, encoded by 765105.8.1709_56.peg.
- 7-beta-OH-gliclazide-glucuronide + H2O → 7-beta-OH-gliclazide + D-glucuronate in the cytosol. 7-beta-OH-gliclazide beta-glucuronidase, encoded by 765105.8.1709_56.peg.
- 7-hydroxy-Efavirenz Glucuronide + H2O → 7-hydroxy-Efavirenz + D-glucuronate + H+ in the cytosol. 7-hydroxy-Efavirenz Glucuronide beta-glucuronidase, encoded by 765105.8.1709_56.peg.
- 8,14-Dihydroxyefavirenz Glucuronide + H2O → 8,14-Dihydroxyefavirenz + D-glucuronate + H+ in the cytosol. 8 14-Dihydroxyefavirenz Glucuronide beta-glucuronidase, encoded by 765105.8.1709_56.peg.
- 8-hydroxy-Efavirenz Glucuronide + H2O → 8-hydroxy-Efavirenz + D-glucuronate + H+ in the cytosol. 8-hydroxy-Efavirenz Glucuronide beta-glucuronidase, encoded by 765105.8.1709_56.peg.
- Acetaminophen glucuronide + H2O → acetaminophen/ paracetamol + D-glucuronate in the cytosol. Acetaminophen glucuronide beta-glucuronidase, encoded by 765105.8.1709_56.peg.
- Acetaminophen Glucuronide + H2O → acetaminophen/ paracetamol + D-glucuronate in the cytosol. Acetaminophen Glucuronide beta-glucuronidase, encoded by 765105.8.1709_56.peg.
- Acetyl 4-Aminobenzoylglycine Glucuronide + H2O → Acetyl 4-Aminobenzoylglycine + D-glucuronate in the cytosol. Acetyl 4-Aminobenzoylglycine Glucuronide beta-glucuronidase, encoded by 765105.8.1709_56.peg.
- 4-Hydroxyalprazolam Glucuronide + H2O → 4-Hydroxyalprazolam + D-glucuronate in the cytosol. 4-Hydroxyalprazolam Glucuronide beta-glucuronidase, encoded by 765105.8.1709_56.peg.
- Alpha-Hydroxyalprazolam Glucuronide + H2O → Alpha-Hydroxyalprazolam + D-glucuronate in the cytosol. Alpha-Hydroxyalprazolam Glucuronide beta-glucuronidase, encoded by 765105.8.1709_56.peg.
- Desmethylalfentanil Glucuronide (AM14 Glucuronide) + H2O → Desmethylalfentanil (AM14) + D-glucuronate + H+ in the cytosol. Desmethylalfentanil Glucuronide (AM14 Glucuronide) beta-glucuronidase, encoded by 765105.8.1709_56.peg.
- AM1c-glucuronide (cyclosporine) + H2O → AM1c (cyclosporine) + D-glucuronate in the cytosol. AM1c-glucuronide (cyclosporine) beta-glucuronidase, encoded by 765105.8.1709_56.peg.
- N-(4-Hydroxyphenyl)Propanamide Glucuronide (AM5 Glucuronide) + H2O → N-(4-Hydroxyphenyl)Propanamide (AM5) + D-glucuronate + H+ in the cytosol. N-(4-Hydroxyphenyl)Propanamide Glucuronide (AM5 Glucuronide) beta-glucuronidase, encoded by 765105.8.1709_56.peg.
- Desmethylnoralfentanil Glucuronide (AM6 Glucuronide) + H2O → Desmethylnoralfentanil (AM6) + D-glucuronate + H+ in the cytosol. Desmethylnoralfentanil Glucuronide (AM6 Glucuronide) beta-glucuronidase, encoded by 765105.8.1709_56.peg.
- Carboxylamiodarone Glucuronide (M19) + H2O → Carboxylamiodarone (M12) + D-glucuronate + H+ in the cytosol. Carboxylamiodarone Glucuronide (M19) beta-glucuronidase, encoded by 765105.8.1709_56.peg.
- Amiodarone Glucuronide (M16) + H2O → Amiodarone + D-glucuronate + H+ in the cytosol. Amiodarone Glucuronide (M16) beta-glucuronidase, encoded by 765105.8.1709_56.peg.
- Amantadine M6 Glucuronide + H2O → Oxidation Product Of M3 M6 + D-glucuronate in the cytosol. Amantadine M6 Glucuronide beta-glucuronidase, encoded by 765105.8.1709_56.peg.
- 4-Aminobenzoylglycine Glucuronide + H2O → 4-Aminobenzoylglycine + D-glucuronate in the cytosol. 4-Aminobenzoylglycine Glucuronide beta-glucuronidase, encoded by 765105.8.1709_56.peg.
- atorvastatin-acyl-glucuronide / G2 → atorvastatin-lactone + D-glucuronate in the cytosol. atorvastatin-acyl-glucuronide / G2 beta-glucuronidase, encoded by 765105.8.1709_56.peg.
- atorvastatin-ether-glucuronide -G1 + 2 H2O → atorvastatin-acid + 2 D-glucuronate in the cytosol. atorvastatin-ether-glucuronide -G1 beta-glucuronidase, encoded by 765105.8.1709_56.peg.
- atorvastatin-lactone-ether-glucuronide / G3 + H2O → atorvastatin-lactone + D-glucuronate in the cytosol. atorvastatin-lactone-ether-glucuronide / G3 beta-glucuronidase, encoded by 765105.8.1709_56.peg.
- Bis-(P-Hydroxy-Phenyl)-Pyridyl-2-Methane Glucuronide + H2O → (Bis-(P-Hydroxyphenyl)-Pyridyl-2-Methane + D-glucuronate + H+ in the cytosol. Bis-(P-Hydroxy-Phenyl)-Pyridyl-2-Methane Glucuronide beta-glucuronidase, encoded by 765105.8.1709_56.peg.
- BILR M10 + H2O → BILR 355 + D-glucuronate + H+ in the cytosol. BILR M10 beta-glucuronidase, encoded by 765105.8.1709_56.peg.
- BILR M12 + H2O → BILR M7 + D-glucuronate + H+ in the cytosol. BILR M12 beta-glucuronidase, encoded by 765105.8.1709_56.peg.
- BILR M15 + H2O → BILR M14 + D-glucuronate + H+ in the cytosol. BILR M15 beta-glucuronidase, encoded by 765105.8.1709_56.peg.
- BILR M16 + H2O → BILR 355 + D-glucuronate + H+ in the cytosol. BILR M16 beta-glucuronidase, encoded by 765105.8.1709_56.peg.
- Bosentan Glucuronide + H2O → Bosentan + D-glucuronate + H+ in the cytosol. Bosentan Glucuronide beta-glucuronidase, encoded by 765105.8.1709_56.peg.
- Benzoic Acid Glucuronide + H2O → benzoate + D-glucuronate + H+ in the cytosol. Benzoic Acid Glucuronide beta-glucuronidase, encoded by 765105.8.1709_56.peg.
- S-carboxy ibuprofen glucuronide + H2O → S-carboxy ibuprofen + D-glucuronate + H+ in the cytosol. S-carboxy ibuprofen beta-glucuronidase, encoded by 765105.8.1709_56.peg.
- Carbamazepine Glucuronide + H2O → Carbamazepine + D-glucuronate in the cytosol. Carbamazepine Glucuronide beta-glucuronidase, encoded by 765105.8.1709_56.peg.
- CD6168 Glucuronide + H2O → CD6168 + D-glucuronate + 2 H+ in the cytosol. CD6168 Glucuronide beta-glucuronidase, encoded by 765105.8.1709_56.peg.
- Chloramphenicol 3-Glucuronide + H2O → Chloramphenicol + D-glucuronate in the cytosol. Chloramphenicol 3-Glucuronide beta-glucuronidase, encoded by 765105.8.1709_56.peg.
- Carboxycelecoxib Glucuronide + H2O → Carboxycelecoxib + D-glucuronate + H+ in the cytosol. Carboxycelecoxib Glucuronide beta-glucuronidase, encoded by 765105.8.1709_56.peg.
- Celecoxib Glucuronide + H2O → Celecoxib + D-glucuronate in the cytosol. Celecoxib Glucuronide beta-glucuronidase, encoded by 765105.8.1709_56.peg.
- Clopidogrel Acyl-Beta-D-Glucuronide + H2O → Clopidogrel Carboxylic Acid + D-glucuronate in the cytosol. Clopidogrel Acyl-Beta-D-Glucuronide beta-glucuronidase, encoded by 765105.8.1709_56.peg.
- cerivastatin-M1-glucuronide + H2O → cerivastatin-M1 + D-glucuronate in the cytosol. cerivastatin-M1-glucuronide beta-glucuronidase, encoded by 765105.8.1709_56.peg.
- cerivastatin-M23-glucuronide + H2O → cerivastatin-M23 + D-glucuronate in the cytosol. cerivastatin-M23-glucuronide beta-glucuronidase, encoded by 765105.8.1709_56.peg.
- Deaminated Amiodarone Glucuronide (M14) + H2O → Deaminated Amiodarone (M5) + D-glucuronate in the cytosol. Deaminated Amiodarone Glucuronide (M14) beta-glucuronidase, encoded by 765105.8.1709_56.peg.
- Diclofenac Acyl Glucuronide + H2O → Diclofenac + D-glucuronate + H+ in the cytosol. Diclofenac Acyl Glucuronide beta-glucuronidase, encoded by 765105.8.1709_56.peg.
- Di-N-Desethylamiodarone Glucuronide Conjugate (DDEA_Glc) + H2O → Di-N-Desethylamiodarone (DDEA) + D-glucuronate in the cytosol. Di-N-Desethylamiodarone Glucuronide Conjugate (DDEA_Glc) beta-glucuronidase, encoded by 765105.8.1709_56.peg.
- Desmethylastemozole Glucuronide + H2O → Desmethylastemizole + D-glucuronate in the cytosol. Desmethylastemozole Glucuronide beta-glucuronidase, encoded by 765105.8.1709_56.peg.
- Gemcitabine + H2O + H+ → 2,2-Difluorodeoxyuridine + Ammonium in the cytosol. Cytidine Deaminase (Gemcitabine), encoded by 765105.8.267.peg.
- Digoxin 16-Glucuronide + H2O → Digoxin + D-glucuronate + H+ in the cytosol. Digoxin 16-Glucuronide beta-glucuronidase, encoded by 765105.8.1709_56.peg.
- Deleobuvir Glucuronide + H2O → Deleobuvir + D-glucuronate + 2 H+ in the cytosol. Deleobuvir Glucuronide beta-glucuronidase, encoded by 765105.8.1709_56.peg.
- Donepezil Metabolite M11 + H2O → 6-O-Desmethyldonepezil + D-glucuronate in the cytosol. Donepezil Metabolite M11 beta-glucuronidase, encoded by 765105.8.1709_56.peg.
- Donepezil Metabolite M12 + H2O → 5-O-Desmethyl Donepezil + D-glucuronate in the cytosol. Donepezil Metabolite M12 beta-glucuronidase, encoded by 765105.8.1709_56.peg.
- Donepezil Metabolite M13 + H2O → Donepezil Metabolite M9 + D-glucuronate in the cytosol. Donepezil Metabolite M13 beta-glucuronidase, encoded by 765105.8.1709_56.peg.
- Donepezil Metabolite M14 + H2O → Donepezil Metabolite M9 + D-glucuronate in the cytosol. Donepezil Metabolite M14 beta-glucuronidase, encoded by 765105.8.1709_56.peg.
- Etravarine Dihydroxylated Glucuronide + H2O → Etravarine Dihydroxylated (M4, M5, M6) + D-glucuronate + H+ in the cytosol. Etravarine Dihydroxylated Glucuronide beta-glucuronidase, encoded by 765105.8.1709_56.peg.
- Dihydroxyvoriconazole Glucuronide + H2O → Dihydroxyvoriconazole + D-glucuronate + H+ in the cytosol. Dihydroxyvoriconazole Glucuronide beta-glucuronidase, encoded by 765105.8.1709_56.peg.
- Dextrorphan O-Glucuronide + H2O → Dextrorphan + D-glucuronate + H+ in the cytosol. Dextrorphan O-Glucuronide beta-glucuronidase, encoded by 765105.8.1709_56.peg.
- Efavirenz Glucuronide + H2O → Efavirenz + D-glucuronate + H+ in the cytosol. Efavirenz Glucuronide beta-glucuronidase, encoded by 765105.8.1709_56.peg.
- Eltrombopag Glucuronide (M2) + H2O → Eltrombopag + D-glucuronate + H+ in the cytosol. Eltrombopag Glucuronide (M2) beta-glucuronidase, encoded by 765105.8.1709_56.peg.
- Eltrombopag M4 (Glucuronide Conjugate) + H2O → D-glucuronate + H+ + Sb_Y (Intermediate Of M4) in the cytosol. Eltrombopag M4 (Glucuronide Conjugate) beta-glucuronidase, encoded by 765105.8.1709_56.peg.
- 17beta-estradiol 3-glucosiduronic acid + H2O → Estradiol c + D-glucuronate + H+ in the cytosol. Estradiol-17-glucuronide beta-glucuronidase, encoded by 765105.8.1709_56.peg.
- 16-Glucuronide-estriol + H2O → Estriol c + D-glucuronate + H+ in the cytosol. Estriol-16-glucuronide beta-glucuronidase, encoded by 765105.8.1709_56.peg.
- estrone 3-glucosiduronic acid + H2O → Estrone cytosol + D-glucuronate + H+ in the cytosol. Estrone-3-glucuronide beta-glucuronidase, encoded by 765105.8.1709_56.peg.
- Ezetimibe Glucuronide + H2O → Ezetimibe + D-glucuronate in the cytosol. Ezetimibe Glucuronide beta-glucuronidase, encoded by 765105.8.1709_56.peg.
- fluvstatin-glucuronide + H2O → fluvastatin + D-glucuronate in the cytosol. fluvstatin-glucuronide beta-glucuronidase, encoded by 765105.8.1709_56.peg.
- des-isopropyl-dihydro-fluvastatin-tetranor-glucuronide + H2O → des-isopropyl-dihydro-fluvastatin-tetranor + D-glucuronate in the cytosol. des-isopropyl-dihydro-fluvastatin-tetranor-glucuronide beta-glucuronidase, encoded by 765105.8.1709_56.peg.
- Galantamine Glucuronide + H2O → D-glucuronate + Galantamine in the cytosol. Galantamine Glucuronide beta-glucuronidase, encoded by 765105.8.1709_56.peg.
- Gemfibrozil 1-O-Beta-Glucuronide + H2O → D-glucuronate + Gemfibrozil + H+ in the cytosol. Gemfibrozil 1-O-Beta-Glucuronide beta-glucuronidase, encoded by 765105.8.1709_56.peg.
- M3 Glucuronide + H2O → D-glucuronate + Gemfibrozil M3 (Benzoic Acid Metabolite) + H+ in the cytosol. M3 Glucuronide beta-glucuronidase, encoded by 765105.8.1709_56.peg.
- M2 Glucuronide + H2O → D-glucuronate + Gemfibrozil M2 (Benzyl Alcohol Metabolite) + H+ in the cytosol. M2 Glucuronide beta-glucuronidase, encoded by 765105.8.1709_56.peg.
- M1 Glucuronide + H2O → D-glucuronate + Gemfibrozil M1 (4-Ring Hydroxylated Metabolite) + H+ in the cytosol. M1 Glucuronide beta-glucuronidase, encoded by 765105.8.1709_56.peg.
- glucuronide-thiomethyl-acetaminophen conjugate + H2O → D-glucuronate + thiomethyl-conjugate-acetaminophen in the cytosol. glucuronide-thiomethyl-acetaminophen conjugate beta-glucuronidase, encoded by 765105.8.1709_56.peg.
- H2O + Hesperetin 3,7-Diglucuronide → D-glucuronate + Hesperetin 7-O-Glucuronide (Aglycone Of Hesperidin) in the cytosol. Hesperetin 3 7-Diglucuronide beta-glucuronidase, encoded by 765105.8.1709_56.peg.
- H2O + Hesperetin 7-O-Glucuronide (Aglycone Of Hesperidin) → D-glucuronate + Hesperetin in the cytosol. Hesperetin 7-O-Glucuronide (Aglycone Of Hesperidin) beta-glucuronidase, encoded by 765105.8.1709_56.peg.
- H2O + Hesperetin 3,7-Diglucuronide → D-glucuronate + Hesperetin 3-O-Glucuronide (Aglycone Of Hesperidin) in the cytosol. Hesperetin 3 7-Diglucuronide beta-glucuronidase, encoded by 765105.8.1709_56.peg.
- H2O + Hesperetin 3-O-Glucuronide (Aglycone Of Hesperidin) → D-glucuronate + Hesperetin in the cytosol. Hesperetin 3-O-Glucuronide (Aglycone Of Hesperidin) beta-glucuronidase, encoded by 765105.8.1709_56.peg.
- H2O + Hesperetin 3-O-Glucuronide 7-Sulfate → D-glucuronate + H+ + Hesperetin 7-O-Sulfate in the cytosol. Hesperetin 3-O-Glucuronide 7-Sulfate beta-glucuronidase, encoded by 765105.8.1709_56.peg.
- H2O + Hesperetin 7-O-Glucuronide 3-Sulfate → D-glucuronate + H+ + Hesperetin 3-O-Sulfate in the cytosol. Hesperetin 7-O-Glucuronide 3-Sulfate beta-glucuronidase, encoded by 765105.8.1709_56.peg.
- H2O + ibuprofen acyl glucuronide → D-glucuronate + H+ + ibuprofen-S in the cytosol. ibuprofen acyl glucuronide beta-glucuronidase, encoded by 765105.8.1709_56.peg.
- H2O + Indomethacin Glucuronide → D-glucuronate + H+ + Indomethacin in the cytosol. Indomethacin Glucuronide beta-glucuronidase, encoded by 765105.8.1709_56.peg.
- H2O + Indanyl Glucuronide M1 → D-glucuronate + H+ + Indinavir in the cytosol. Indanyl Glucuronide M1 beta-glucuronidase, encoded by 765105.8.1709_56.peg.
- H2O + Isosorbide 5-Mononitrate 2-Beta-D-Glucuronide → D-glucuronate + Isosorbide 5-Mononitrate in the cytosol. Isosorbide 5-Mononitrate 2-Beta-D-Glucuronide beta-glucuronidase, encoded by 765105.8.1709_56.peg.
- H2O + Ketoprofen Glucuronide → D-glucuronate + H+ + Ketoprofen (2-(3-Benzoylphenyl)Propionic Acid) in the cytosol. Ketoprofen Glucuronide beta-glucuronidase, encoded by 765105.8.1709_56.peg.
- H2O + Losartan-N1-glucuronide → D-glucuronate + H+ + Losartan in the cytosol. Losartan-N1-glucuronide beta-glucuronidase, encoded by 765105.8.1709_56.peg.
- H2O + Losartan-M4 (glucuronide derivative) → D-glucuronate + H+ + Losartan-E3174/ losartan-M6 in the cytosol. Losartan-M4 (glucuronide derivative) beta-glucuronidase, encoded by 765105.8.1709_56.peg.
- H2O + Losartan-N2-glucuronide / Losartan-M7 → D-glucuronate + H+ + Losartan in the cytosol. Losartan-N2-glucuronide / Losartan-M7 beta-glucuronidase, encoded by 765105.8.1709_56.peg.
- H2O + Midazolam-Glucuronide → D-glucuronate + H+ + Midazolam in the cytosol. Midazolam-glucuronide beta-glucuronidase, encoded by 765105.8.1709_56.peg.
- H2O + Midazolam Glucuronide → D-glucuronate + Midazolam in the cytosol. Midazolam Glucuronide beta-glucuronidase, encoded by 765105.8.1709_56.peg.
- H2O + Misonidazole Glucuronide → D-glucuronate + Misonidazole in the cytosol. Misonidazole Glucuronide beta-glucuronidase, encoded by 765105.8.1709_56.peg.
- H2O + Morphine 3-Glucuronide → D-glucuronate + H+ + Morphine in the cytosol. Morphine 3-Glucuronide beta-glucuronidase, encoded by 765105.8.1709_56.peg.
- H2O + Morphine 6-Glucuronide → D-glucuronate + H+ + Morphine in the cytosol. Morphine 6-Glucuronide beta-glucuronidase, encoded by 765105.8.1709_56.peg.
- H2O + Metronidazole Beta-D-Glucuronide → D-glucuronate + Metronidazole in the cytosol. Metronidazole Beta-D-Glucuronide beta-glucuronidase, encoded by 765105.8.1709_56.peg.
- H2O + Nisoldipine (M5) Glucuronide → D-glucuronate + H+ + Nisoldipine (M5) in the cytosol. Nisoldipine (M5) Glucuronide beta-glucuronidase, encoded by 765105.8.1709_56.peg.
- H2O + H+ + Norverapamil Glucuronide → D-glucuronate + Norverapamil in the cytosol. Norverapamil Glucuronide beta-glucuronidase, encoded by 765105.8.1709_56.peg.
- N-Hydroxylated Phenacetin Glucuronide + H2O → N-Hydroxylated Phenacetin + D-glucuronate in the cytosol. N-Hydroxylated Phenacetin Glucuronide beta-glucuronidase, encoded by 765105.8.1709_56.peg.
- H2O + O-Desmethylepigalantamine Glucuronide → D-glucuronate + O-Desmethylepigalantamine in the cytosol. O-Desmethylepigalantamine Glucuronide beta-glucuronidase, encoded by 765105.8.1709_56.peg.
- H2O + O-Desmethylgalantamine Glucuronide → D-glucuronate + O-Desmethylgalantamine in the cytosol. O-Desmethylgalantamine Glucuronide beta-glucuronidase, encoded by 765105.8.1709_56.peg.
- H2O + Etravarine Monohydroxylated Glucuronide (M7) → D-glucuronate + H+ + Etravarine Monohydroxylated (M1, M2, M3) in the cytosol. Etravarine Monohydroxylated Glucuronide (M7) beta-glucuronidase, encoded by 765105.8.1709_56.peg.
- H2O + Phenobarbital O-Glucuronide → D-glucuronate + P-Hydroxyphenobarbital in the cytosol. Phenobarbital O-Glucuronide beta-glucuronidase, encoded by 765105.8.1709_56.peg.
- H2O + 3-(3-Hydroxyphenyl)Propionate Glucuronide → D-glucuronate + p-hydroxyphenylpropionic acid in the cytosol. 3-(3-Hydroxyphenyl)Propionate Glucuronide beta-glucuronidase, encoded by 765105.8.1709_56.peg.
- H2O + Phenacetin Glucuronide → N-Hydroxylated Phenacetin + D-glucuronate in the cytosol. Phenacetin Glucuronide beta-glucuronidase, encoded by 765105.8.1709_56.peg.
- H2O + Probenecid Acyl Beta-D-Glucuronide → D-glucuronate + H+ + Probenecid in the cytosol. Probenecid Acyl Beta-D-Glucuronide beta-glucuronidase, encoded by 765105.8.1709_56.peg.
- H2O + Prontosil Glucuronide → D-glucuronate + Prontosil in the cytosol. Prontosil Glucuronide beta-glucuronidase, encoded by 765105.8.1709_56.peg.
- H2O + Propranolol Glucuronide → D-glucuronate + Propranolol in the cytosol. Propranolol Glucuronide beta-glucuronidase, encoded by 765105.8.1709_56.peg.
- H2O + Paroxetine Mii Glucuronide → D-glucuronate + H+ + Paroxetine Mii in the cytosol. Paroxetine Mii Glucuronide beta-glucuronidase, encoded by 765105.8.1709_56.peg.
- H2O + Paroxetine Mi Glucuronide → D-glucuronate + H+ + Paroxetine Mi in the cytosol. Paroxetine Mi Glucuronide beta-glucuronidase, encoded by 765105.8.1709_56.peg.
- 2 H2O + pitavastatin-glucuronide → 2 D-glucuronate + 2 H+ + pitavastatin in the cytosol. pitavastatin-glucuronide beta-glucuronidase, encoded by 765105.8.1709_56.peg.
- H2O + pravastatin glucuronide → D-glucuronate + pravastatin in the cytosol. pravastatin glucuronide beta-glucuronidase, encoded by 765105.8.1709_56.peg.
- H2O + Lactam N-Glucuronide Of R406 → D-glucuronate + H+ + R406 in the cytosol. Lactam N-Glucuronide Of R406 beta-glucuronidase, encoded by 765105.8.1709_56.peg.
- H2O + Glucuronide R529 → D-glucuronate + H+ + R529 in the cytosol. Glucuronide R529 beta-glucuronidase, encoded by 765105.8.1709_56.peg.
- H2O + regorafenib-N-ß-glucuronide → D-glucuronate + H+ + Regorafenib in the cytosol. Regorafenib-glucuronide beta-glucuronidase, encoded by 765105.8.1709_56.peg.
- H2O + Repaglinide Acyl-Beta-D-Glucuronide → D-glucuronate + H+ + Repaglinide in the cytosol. Repaglinide Acyl-Beta-D-Glucuronide beta-glucuronidase, encoded by 765105.8.1709_56.peg.
- H2O + SKF 104557 Carbamyl Glucuronide → CO2 + D-glucuronate + H+ + SKF 104557 (N-Despropyl Ropinirole) in the cytosol. SKF 104557 Carbamyl Glucuronide beta-glucuronidase, encoded by 765105.8.1709_56.peg.
- H2O + SKF 96990 Glucuronide → D-glucuronate + SKF 96990 in the cytosol. SKF 96990 Glucuronide beta-glucuronidase, encoded by 765105.8.1709_56.peg.
- H2O + SKF 89124 Glucuronide → D-glucuronate + Hydroxy Ropinirole in the cytosol. SKF 89124 Glucuronide beta-glucuronidase, encoded by 765105.8.1709_56.peg.
- 2 H2O + rosuvastatin-glucuronide → 2 D-glucuronate + 2 H+ + rosuvastatin in the cytosol. rosuvastatin-glucuronide beta-glucuronidase, encoded by 765105.8.1709_56.peg.
- R-6-Hydroxywarfarin Glucuronate + H2O → R-6-Hydroxywarfarin + D-glucuronate + 2 H+ in the cytosol. R-6-Hydroxywarfarin Glucuronate beta-glucuronidase, encoded by 765105.8.1709_56.peg.
- R-7-Hydroxy Warfarin Glucuronate + H2O → R-7-Hydroxywarfarin + D-glucuronate + 2 H+ in the cytosol. R-7-Hydroxy Warfarin Glucuronate beta-glucuronidase, encoded by 765105.8.1709_56.peg.
- R-8-Hydroxywarfarin Glucuronate + H2O → R-8-Hydroxywarfarin + D-glucuronate + 2 H+ in the cytosol. R-8-Hydroxywarfarin Glucuronate beta-glucuronidase, encoded by 765105.8.1709_56.peg.
- H2O + SCH 488128 → Ezetimibe + D-glucuronate in the cytosol. SCH 488128 beta-glucuronidase, encoded by 765105.8.1709_56.peg.
- H2O + SCH 57871 Glucuronide → D-glucuronate + SCH 57871 in the cytosol. SCH 57871 Glucuronide beta-glucuronidase, encoded by 765105.8.1709_56.peg.
- H2O + Nw 1689 Acyl Glucuronide → D-glucuronate + H+ + Nw 1689 (N-Dealkylated Safinamide) in the cytosol. Nw 1689 Acyl Glucuronide beta-glucuronidase, encoded by 765105.8.1709_56.peg.
- H2O + Sulfathiazole Glucuronide → D-glucuronate + Sulfathiazole in the cytosol. Sulfathiazole Glucuronide beta-glucuronidase, encoded by 765105.8.1709_56.peg.
- H2O + simvastatin-acyl-glucuronide → D-glucuronate + H+ + simvastatin dihydroxy acid form in the cytosol. simvastatin-acyl-glucuronide beta-glucuronidase, encoded by 765105.8.1709_56.peg.
- H2O + 2-Sulfamoylacetylphenol Glucuronide → D-glucuronate + H+ + 2-Sulfamoylacetylphenol in the cytosol. 2-Sulfamoylacetylphenol Glucuronide beta-glucuronidase, encoded by 765105.8.1709_56.peg.
- H2O + SN38 glucuronide → D-glucuronate + H+ + SN-38 in the cytosol. SN38 glucuronide beta-glucuronidase, encoded by 765105.8.1709_56.peg.
- H2O + Sulfinpyrazone Glucuronide → D-glucuronate + Sulfinpyrazone in the cytosol. Sulfinpyrazone Glucuronide beta-glucuronidase, encoded by 765105.8.1709_56.peg.
- H2O + Sulfinpyrazone Sulfone Glucuronide → D-glucuronate + Sulfinpyrazone Sulfone in the cytosol. Sulfinpyrazone Sulfone Glucuronide beta-glucuronidase, encoded by 765105.8.1709_56.peg.
- H2O + Sitagliptin M3 (Ether Glucuronide Conjugate Of A Hydroxylated Derivative) → D-glucuronate + Sitagliptin in the cytosol. Sitagliptin M3 (Ether Glucuronide Conjugate Of A Hydroxylated Derivative) beta-glucuronidase, encoded by 765105.8.1709_56.peg.
- H2O + H+ + Sitagliptin M4 (N-Carbomyl Glucuronide Conjugate) → CO2 + D-glucuronate + Sitagliptin in the cytosol. Sitagliptin M4 (N-Carbomyl Glucuronide Conjugate) beta-glucuronidase, encoded by 765105.8.1709_56.peg.
- S-4-Hydroxywarfarin Glucuronate + H2O → S-4-Hydroxywarfarin + D-glucuronate + 2 H+ in the cytosol. S-4-Hydroxywarfarin Glucuronate beta-glucuronidase, encoded by 765105.8.1709_56.peg.
- S-6-Hydroxywarfarin Glucuronate + H2O → S-6-Hydroxywarfarin + D-glucuronate + 2 H+ in the cytosol. S-6-Hydroxywarfarin Glucuronate beta-glucuronidase, encoded by 765105.8.1709_56.peg.
- H2O + N-(2-Methyl-3-Chlorophenyl)-Anthranilic Acid → D-glucuronate + H+ + Tolfenamic Acid in the cytosol. N-(2-Methyl-3-Chlorophenyl)-Anthranilic Acid beta-glucuronidase, encoded by 765105.8.1709_56.peg.
- H2O + Troglitazone Glucuronide → D-glucuronate + Troglitazone in the cytosol. Troglitazone Glucuronide beta-glucuronidase, encoded by 765105.8.1709_56.peg.
- H2O + N-(2-Hydroxymethyl-3-Chlorophenyl)-Anthranilic Acid → D-glucuronate + H+ + Tolfenamic Acid 2 in the cytosol. N-(2-Hydroxymethyl-3-Chlorophenyl)-Anthranilic Acid beta-glucuronidase, encoded by 765105.8.1709_56.peg.
- H2O + N-(2-Hydroxymethyl-3-Chloro-4-Hydroxyphenyl)-Anthranilic Acid → D-glucuronate + H+ + Tolfenamic Acid 2A in the cytosol. N-(2-Hydroxymethyl-3-Chloro-4-Hydroxyphenyl)-Anthranilic Acid beta-glucuronidase, encoded by 765105.8.1709_56.peg.
- H2O + N-(2-Formyl-3-Chlorophenyl) Anthranilic Acid → D-glucuronate + H+ + Tolfenamic Acid 3 in the cytosol. N-(2-Formyl-3-Chlorophenyl) Anthranilic Acid beta-glucuronidase, encoded by 765105.8.1709_56.peg.
- H2O + Tolfenamic Acid M4A → D-glucuronate + H+ + Tolfenamic Acid 1A in the cytosol. Tolfenamic Acid M4A beta-glucuronidase, encoded by 765105.8.1709_56.peg.
- H2O + N-(2-Methyl-3- Chloro-4-Hydroxyphenyl)-Anthranilic Acid → D-glucuronate + H+ + Tolfenamic Acid 1A in the cytosol. N-(2-Methyl-3- Chloro-4-Hydroxyphenyl)-Anthranilic Acid beta-glucuronidase, encoded by 765105.8.1709_56.peg.
- H2O + Tolfenamic Acid M5A → D-glucuronate + Tolfenamic Acid 1B in the cytosol. Tolfenamic Acid M5A beta-glucuronidase, encoded by 765105.8.1709_56.peg.
- H2O + Tolfenamic Acid M5B → D-glucuronate + N-(2-Methyl-3-Chloro-5-Hydroxyphenyl)-Anthranilic Acid in the cytosol. Tolfenamic Acid M5B beta-glucuronidase, encoded by 765105.8.1709_56.peg.
- H2O + N-(2-Methyl-3-Chloro-5-Hydroxyphenyl)-Anthranilic Acid → D-glucuronate + H+ + Tolfenamic Acid 1B in the cytosol. N-(2-Methyl-3-Chloro-5-Hydroxyphenyl)-Anthranilic Acid beta-glucuronidase, encoded by 765105.8.1709_56.peg.
- H2O + N-(2-Carboxy-3-Chlorophenyl)-Anthranilic Acid → D-glucuronate + H+ + Tolfenamic Acid 4 in the cytosol. N-(2-Carboxy-3-Chlorophenyl)-Anthranilic Acid beta-glucuronidase, encoded by 765105.8.1709_56.peg.
- H2O + N-(2-Methyl-3-Chloro-4-Metoxyphenyl)-Anthranilic Acid → D-glucuronate + H+ + Tolfenamic Acid 1X in the cytosol. N-(2-Methyl-3-Chloro-4-Metoxyphenyl)-Anthranilic Acid beta-glucuronidase, encoded by 765105.8.1709_56.peg.
- H2O + Telmisartan Glucuronide → D-glucuronate + H+ + Telmisartan in the cytosol. Telmisartan Glucuronide beta-glucuronidase, encoded by 765105.8.1709_56.peg.
- H2O + Tolcapone N-Acetyl Amino Glucuronide → D-glucuronate + Tolcapone N-Acetyl Amino Metabolite in the cytosol. Tolcapone N-Acetyl Amino Glucuronide beta-glucuronidase, encoded by 765105.8.1709_56.peg.
- H2O + Tolcapone Amine Glucuronide → D-glucuronate + Tolcapone Amine Derivative in the cytosol. Tolcapone Amine Glucuronide beta-glucuronidase, encoded by 765105.8.1709_56.peg.
- H2O + Tolcapone 3-Beta-D-Glucuronide → D-glucuronate + Tolcapone in the cytosol. Tolcapone 3-Beta-D-Glucuronide beta-glucuronidase, encoded by 765105.8.1709_56.peg.
- H2O + Tempol 1-O-Glucuronide And 4-O-Glucoside → D-glucuronate + H+ + Tempol 4-O-Glucoside in the cytosol. Tempol 1-O-Glucuronide And 4-O-Glucoside beta-glucuronidase, encoded by 765105.8.1709_56.peg.
- H2O + Tempol 4-O-Glucuronide → D-glucuronate + H+ + Tempol Hydroxylamine in the cytosol. Tempol 4-O-Glucuronide beta-glucuronidase, encoded by 765105.8.1709_56.peg.
- H2O + thiomethyl-sulphoxide-acetaminophen-glucuronide → D-glucuronate + thiomethyl-sulphoxide-conjugate-acetaminophen in the cytosol. thiomethyl-sulphoxide-acetaminophen-glucuronide beta-glucuronidase, encoded by 765105.8.1709_56.peg.
- 2 S-Adenosyl-L-homocysteine + Eltrombopag M3 (Glucuronide Conjugate) + 4 H+ + 2 NADH → 2 S-Adenosyl-L-methionine + D-glucuronate + 2 NAD+ + Sb-611855 (Intermediate Of M3) in the cytosol. Eltrombopag M3 (Glucuronide Conjugate) beta-glucuronidase, encoded by 765105.8.1709_56.peg.
- S-Adenosyl-L-methionine + glucuronide-conjugate of 3-methoxy-acetaminophen + H2O → 3-methoxy-acetaminophen + S-Adenosyl-L-homocysteine + D-glucuronate + H+ in the cytosol. glucuronide-conjugate of 3-methoxy-acetaminophen beta-glucuronidase, encoded by 765105.8.1709_56.peg.